De Novo Triacylglycerol Biosynthesis TG(a-25:0/20:0/i-15:0) (SMP0039016, PW039920)

Organism: Homo sapiens
Category: Metabolic

Description:
A triglyceride (TG, triacylglycerol, TAG, or triacylglyceride) is an ester derived from glycerol and three fatty acids. Triglycerides are the main constituents of body fat in humans and other animals, as well as vegetable fat. They are also present in the blood to enable the bidirectional transference of adipose fat and blood glucose from the liver, and are a major component of human skin oils. (Wikipedia) De novo biosynthesis of triglycerides is also known as the phosphatidic acid pathway, and it is mainly associated with the liver and adipose tissue. All membrane-localized enzymes are coloured dark green in the image. First, dihydroxyacetone phosphate (or glycerone phosphate) from glycolysis is used by the cytosolic enzyme glycerol-3-phosphate dehydrogenase [NAD(+)] to synthesize sn-glycerol 3-phosphate. Second, the mitochondrial outer membrane enzyme glycerol-3-phosphate acyltransferase esterifies an acyl-group to the sn-1 position of sn-glycerol 3-phosphate to form 1-acyl-sn-glycerol 3-phosphate (lysophosphatidic acid or LPA). The next three steps are localized to the endoplasmic reticulum membrane. The enzyme 1-acyl-sn-glycerol-3-phosphate acyltransferase converts LPA into phosphatidic acid (1,2-diacyl-sn-glycerol 3-phosphate) by esterifying an acyl-group to the sn-2 position of the glycerol backbone. Next, magnesium-dependent phosphatidate phosphatase catalyzes the conversion of phosphatidic acid into diacylglycerol. Last, the enzyme diacylglycerol O-acyltransferase synthesizes triacylglycerol from diacylglycerol and a fatty acyl-CoA.

Proteins:
Glycerol-3-phosphate acyltransferase 1, mitochondrial (GPAM, Q9HCL2); Glycerol-3-phosphate dehydrogenase [NAD(+)], cytoplasmic (GPD1, P21695); 1-acyl-sn-glycerol-3-phosphate acyltransferase alpha (AGPAT1, Q99943); Diacylglycerol O-acyltransferase 1 (DGAT1, O75907); Phosphatidate phosphatase LPIN1 (LPIN1, Q14693)

Metabolites:
Anteisopentacosanoyl-CoA; Coenzyme A; DG(a-25:0/20:0/0:0); Dihydroxyacetone phosphate; Eicosanoyl-CoA; Glycerol 3-phosphate; Hydrogen Ion; Isopentadecanoyl-CoA; LPA(a-25:0/0:0); NAD; NADH; PA(a-25:0/20:0); Phosphate; TG(a-25:0/20:0/i-15:0); Water

Reactions and transport:
1. NADH + Dihydroxyacetone phosphate + Hydrogen Ion => NAD + Glycerol 3-phosphate; catalyst: Glycerol-3-phosphate dehydrogenase [NAD(+)], cytoplasmic (GPD1)
2. Anteisopentacosanoyl-CoA + Glycerol 3-phosphate => Coenzyme A + LPA(a-25:0/0:0); catalyst: Glycerol-3-phosphate acyltransferase 1, mitochondrial (GPAM)
3. Eicosanoyl-CoA + LPA(a-25:0/0:0) => Coenzyme A + PA(a-25:0/20:0); catalyst: 1-acyl-sn-glycerol-3-phosphate acyltransferase alpha (AGPAT1)
4. Water + PA(a-25:0/20:0) => DG(a-25:0/20:0/0:0) + Phosphate; catalyst: Phosphatidate phosphatase LPIN1 (LPIN1)
5. Isopentadecanoyl-CoA + DG(a-25:0/20:0/0:0) => Coenzyme A + TG(a-25:0/20:0/i-15:0); catalyst: Diacylglycerol O-acyltransferase 1 (DGAT1)

Linked pathways:
Glycolysis via Dihydroxyacetone phosphate

References:
PMID 18238778, PMID 21873652, PMID 16214399, PMID 8944226, PMID 24549054, PMID 7772607, PMID 14702039, PMID 17974005